One subsystem of AGORA2 Alloscardovia omnicolens DSM 21503, a genome-scale metabolic model of Alloscardovia omnicolens DSM 21503, version 2.01: 9 reactions and 17 genes.

reaction | equation | compartment | EC | gene rule | PMID
Carbamoyl-Phosphate Synthase (Glutamine-Hydrolysing) | 2 ATP + L-glutamine + H2O + Bicarbonate -> 2 ADP + Carbamoyl phosphate + L-glutamate + 2 H+ + phosphate | cytosol | 6.3.5.5 | carB [G464_RS0102275] and carA [G464_RS0102280] | -
aspartate carbamoyltransferase | L-aspartate + Carbamoyl phosphate -> N-Carbamoyl-L-aspartate + H+ + phosphate | cytosol | 2.1.3.2 | pyrB [G464_RS0101715] or G464_RS0101710 | -
Dihydroorotase | (S)-dihydroorotate + H2O <-> N-Carbamoyl-L-aspartate + H+ | cytosol | 3.5.2.3 | G464_RS0101705 | -
CTP Synthase (Glutamine) | ATP + L-glutamine + H2O + UTP -> ADP + CTP + L-glutamate + 2 H+ + phosphate | cytosol | 6.3.4.2 | G464_RS0100045 | -
dihydoorotic acid dehydrogenase (quinone8) | (S)-dihydroorotate + Ubiquinone-8 -> Orotate + Ubiquinol-8 | cytosol | 1.3.5.2 | (G464_RS0101695 and G464_RS0101690) or (G464_RS0105725 or G464_RS0105975) | -
Orotidine-5-phosphate pyrophosphate phosphoribosyltransferase | Orotate + 5-Phospho-alpha-D-ribose 1-diphosphate -> Orotidine 5-phosphate + Diphosphate | cytosol | 2.4.2.10 | pyrE [G464_RS0101685] | -
Orotidine-5-Phosphate Decarboxylase | H+ + Orotidine 5-phosphate -> CO2 + UMP | cytosol | 4.1.1.23 | pyrF [G464_RS0101700] | -
dihydroorotic acid (menaquinone-8) | (S)-dihydroorotate + Menaquinone 8 -> Menaquinol 8 + Orotate | cytosol | 1.3.5.2 | (G464_RS0101690 and G464_RS0101695) or (G464_RS0105725 or G464_RS0105975) | -
yUMP synthetase | alpha-D-Ribose 5-phosphate + uracil <-> H2O + Pseudouridine 5-phosphate | cytosol | 4.2.1.70 | (G464_RS0106905 and truB [G464_RS0102365]) or (G464_RS0100915 and G464_RS0101505 and unknown genes and G464_RS08980) | -

Genes: pyrB, G464_RS0101710, carB, carA, G464_RS0100045, G464_RS0101695, G464_RS0101690, G464_RS0105725, G464_RS0105975, G464_RS0101705, pyrF, pyrE, G464_RS0106905, truB, G464_RS0100915, G464_RS0101505, G464_RS08980

Subsystem: Pyrimidine synthesis